One subsystem of bsubtilis (hollowjellyfish0405/GEM-Analysis-gapseq-AlphaGEM-Zebrafish), a genome-scale metabolic model of an organism or community that the file does not name: 6 reactions and 5 genes.

1. UTP:alpha-D-glucose-1-phosphate uridylyltransferase, EC 2.7.7.64, 2.7.7.9
   UTP + Glucose-1-phosphate <-> PPi + UDP-glucose  (cytosol)
   Genes: sp_O31822_O31822 or sp_P42407_P42407 or sp_Q05852_Q05852
   MetaNetX MNXR100022

2. alpha-D-Glucose 1-phosphate 1,6-phosphomutase, EC 5.4.2.2, 2.7.5.1
   Glucose-1-phosphate <-> D-glucose-6-phosphate  (cytosol)
   Genes: sp_P18159_P18159
   KEGG R08639; MetaNetX MNXR102548

3. D-Ribose 1,5-phosphomutase, EC 5.4.2.7, 2.7.5.6
   Ribose 1-phosphate <-> ribose-5-phosphate  (cytosol)
   Genes: sp_P18159_P18159 or sp_P46353_P46353
   MetaNetX MNXR106810

4. alpha-D-Hexose 1-phosphate 1,6-phosphomutase, EC 5.4.2.2, 2.7.5.1
   alpha-D-Hexose 1-phosphate <-> alpha-D-Hexose 6-phosphate  (cytosol)
   Genes: sp_P18159_P18159
   KEGG R03319; MetaNetX MNXR108091

5. alpha-D-glucose 1,6-phosphomutase, EC 5.4.2.2, 2.7.5.1
   Glucose-1-phosphate <-> beta-D-Glucose 6-phosphate  (cytosol)
   Genes: sp_P18159_P18159

6. D-Ribose 1,5-phosphomutase, EC 5.4.2.7, 2.7.5.6
   Ribose 1-phosphate <-> alpha-D-Ribose 5-phosphate  (cytosol)
   Genes: sp_P18159_P18159 or sp_P46353_P46353

Genes: sp_O31822_O31822, sp_P42407_P42407, sp_Q05852_Q05852, sp_P18159_P18159, sp_P46353_P46353

Subsystem: UDP-alpha-D-glucose biosynthesis I